# Ribosome biogenesis in eukaryotes - Bordetella pertussis CS
KEGG pathway bpc03008
Organism: Bordetella pertussis CS (Prokaryotes > Bacteria > Betaproteobacteria > Bordetella)
The steps and any description are KEGG's general ones. This genome's genes are matched to them by orthology.
Class: Genetic Information Processing > Translation

Ribosomes are the cellular factories responsible for making proteins. In eukaryotes, ribosome biogenesis involves the production and correct assembly of four rRNAs and about 80 ribosomal proteins. It requires hundreds of factors not present in the mature particle. In the absence of these proteins, ribosome biogenesis is stalled and cell growth is terminated even under optimal growth conditions. The primary pre-rRNA transcript is assembled into the 90S pre-ribosome, which contains both 40S and 60S assembly factors. Within this complex, the pre-rRNA is cleaved. pre-60S ribosomes are subjected to several sequential processing steps in the nucleoplasm involving numerous assembly intermediates before it is exported to the cytoplasm and matured into the 60S ribosomal subunit. The pre-40S ribosome is matured to the small ribosomal subunit in the cytoplasm by cleavage.

Genes:
* rnc (BPTD_2389): ribonuclease III [K03685; EC 3.1.26.3]
* BPTD_2644: oligoribonuclease [K13288; EC 3.1.-.-]
